Vitamin B6 metabolism in an organism or community that the file does not name
Subsystem of Model Exported from COBRA Toolbox (emilpaulitz/PCM), a genome-scale metabolic model of an organism or community that the file does not name. It holds 12 reactions and 3 genes.

1. pyridoxal-5'-phosphate phosphohydrolase (R00173), EC 3.1.3.74
   H2O, water + Pyridoxal phosphate + 0.393714 prot_Q8RYE9 => Orthophosphate + 2 H+, proton + Pyridoxal  (chloroplast)
   Genes: At2g33255

2. pyridoxal-5'-phosphate phosphohydrolase (reversible) (R00173_REV), EC 3.1.3.74
   Orthophosphate + 2 H+, proton + Pyridoxal + 0.393714 prot_Q8RYE9 => H2O, water + Pyridoxal phosphate  (chloroplast)
   Genes: At2g33255

3. pyridoxamine-5'-phosphate:oxygen oxidoreductase (deaminating) (R00277), EC 1.4.3.5
   H2O, water + O2, oxygen + H+, proton + Pyridoxamine phosphate + 0.499798 prot_Q9LTX3 => Pyridoxal phosphate + Hydrogen peroxide + Ammonia  (chloroplast)
   Genes: At5g49970
   Note: Imported from aragem model, gpr from Uniprot

4. pyridoxamine:oxygen oxidoreductase (deaminating) (R01710), EC 1.4.3.5
   H2O, water + O2, oxygen + H+, proton + Pyridoxamine + 0.499798 prot_Q9LTX3 => Hydrogen peroxide + Pyridoxal + Ammonia  (chloroplast)
   Genes: At5g49970

5. ATP:pyridoxal 5'-phosphotransferase (R00174), EC 2.7.1.35
   Adenosine 5-triphosphate + H+, proton + Pyridoxal + 0.44695 prot_standard => Adenosine 5-diphosphate + Pyridoxal phosphate  (chloroplast)
   Note: Imported from aragem model, gpr from Uniprot

6. pyridoxine:NADP+ 4-oxidoreductase (reversible) (R01708_REV), EC 1.1.1.65
   NADPH + H+, proton + Pyridoxal + 0.756709 prot_Q56Y42 => NADP+ + Pyridoxine  (chloroplast)
   Genes: At5g53580
   Note: Imported from aragem model, gpr from Uniprot

7. pyridoxine:NADP+ 4-oxidoreductase (R01708), EC 1.1.1.65
   NADP+ + Pyridoxine + 3.7271 prot_Q56Y42 => NADPH + H+, proton + Pyridoxal  (chloroplast)
   Genes: At5g53580
   Note: Imported from aragem model, gpr from Uniprot

8. ATP:pyridoxine 5'-phosphotransferase (R01909), EC 2.7.1.35
   Adenosine 5-triphosphate + H+, proton + Pyridoxine + 0.44695 prot_standard => Adenosine 5-diphosphate + Pyridoxine phosphate  (chloroplast)
   Note: Imported from aragem model, gpr from Uniprot

9. pyridoxine 5'-phosphate:oxygen oxidoreductase (R00278), EC 1.4.3.5
   O2, oxygen + Pyridoxine phosphate + 0.499798 prot_Q9LTX3 => Pyridoxal phosphate + Hydrogen peroxide  (chloroplast)
   Genes: At5g49970
   Note: Imported from aragem model, gpr from Uniprot

10. pyridoxine-5'-phosphate phosphohydrolase (R01911), EC 3.1.3.74
   H2O, water + Pyridoxine phosphate + 0.44695 prot_standard => Orthophosphate + 2 H+, proton + Pyridoxine  (chloroplast)
   Note: Imported from aragem model, gpr from Uniprot

11. ATP:pyridoxal 5'-phosphotransferase (R02493), EC 2.7.1.35
   Adenosine 5-triphosphate + H+, proton + Pyridoxamine + 0.44695 prot_standard => Adenosine 5-diphosphate + Pyridoxamine phosphate  (chloroplast)
   Note: Imported from aragem model, gpr from Uniprot

12. pyridoxamine:oxygen oxidoreductase (deaminating) (reversible) (R01710_REV), EC 1.4.3.5
   Hydrogen peroxide + Pyridoxal + Ammonia + 0.499798 prot_Q9LTX3 => H2O, water + O2, oxygen + H+, proton + Pyridoxamine  (chloroplast)
   Genes: At5g49970

Genes: At2g33255, At5g49970, At5g53580